filtered-Reactions.tbl (DriesClose/Validation-PaRMMoSaHN): ethanol degradation I
Organism: an organism or community that the file does not name
17 reactions and 3 genes.

1. Ethanol:NAD+ oxidoreductase, EC 1.1.1.1
   NAD + Ethanol <=> H+ + NADH + Acetaldehyde  (cytosol)
   Genes: BCPNCO_19285 or BCPNCO_19935

2. Glycerol:NAD+ oxidoreductase, EC 1.1.1.1
   NAD + Glycerol <=> H+ + NADH + D-Glyceraldehyde  (cytosol)
   Genes: BCPNCO_19285 or BCPNCO_19935

3. Retinol:NAD+ oxidoreductase, EC 1.1.1.1
   NAD + Retinol <=> H+ + NADH + Retinal  (cytosol)
   Genes: BCPNCO_19285 or BCPNCO_19935

4. Propane-1,3-diol:NAD+ 1-oxidoreductase, EC 1.1.1.1
   H+ + NADH + Propanal <=> NAD + Optal  (cytosol)
   Genes: BCPNCO_19285 or BCPNCO_19415 or BCPNCO_19935

5. Phenylethylalcohol:NAD+ oxidoreductase, EC 1.1.1.1
   NAD + 2-phenylethanol <=> H+ + NADH + alpha-Tolualdehyde  (cytosol)
   Genes: BCPNCO_19285 or BCPNCO_19935

6. 4-Hydroxyphenylethanol:NAD+ oxidoreductase, EC 1.1.1.1
   NAD + Tyrosol <=> H+ + NADH + 4-Hydroxyphenylacetaldehyde  (cytosol)
   Genes: BCPNCO_19285 or BCPNCO_19935

7. rxn03282, EC 1.1.1.1
   NAD + 5beta-Cholestane-3alpha,7alpha,26-triol <=> H+ + NADH + 3alpha,7alpha-Dihydroxy-5beta-cholestan-26-al  (cytosol)
   Genes: BCPNCO_19285 or BCPNCO_19935

8. 3,4-Dihydroxyphenylethyleneglycol:NAD+ oxidoreductase, EC 1.1.1.1
   NAD + 3,4-Dihydroxyphenylethyleneglycol <=> H+ + NADH + 3,4-Dihydroxymandelaldehyde  (cytosol)
   Genes: BCPNCO_19285 or BCPNCO_19935

9. 3-Methylbutanol:NAD(P) oxidoreductase, EC 1.1.1.1
   NAD + Isoamyl alcohol <=> H+ + NADH + 3-Methylbutanal  (cytosol)
   Genes: BCPNCO_19285 or BCPNCO_19935

10. 1-hydroxymethylnaphthalene:NAD+ oxidoreductase, EC 1.1.1.1
   NAD + 1-Naphthalenemethanol <=> H+ + NADH + 1-Naphthaldehyde  (cytosol)
   Genes: BCPNCO_19285 or BCPNCO_19935

11. (2-naphthyl)methanol:NAD+ oxidoreductase, EC 1.1.1.1
   NAD + (2-Naphthyl)methanol <=> H+ + NADH + 2-Naphthaldehyde  (cytosol)
   Genes: BCPNCO_19285 or BCPNCO_19935

12. Trichloroethanol:NAD+ oxidoreductase, EC 1.1.1.1
   H+ + NADH + Chloral hydrate => H2O + NAD + Trichloroethanol  (cytosol)
   Genes: BCPNCO_19285 or BCPNCO_19935

13. alcophosphamide:NAD+ oxidoreductase, EC 1.1.1.1
   H+ + NADH + Aldophosphamide <=> NAD + Alcophosphamide  (cytosol)
   Genes: BCPNCO_19285 or BCPNCO_19935

14. 2-phenyl-1,3-propanediol monocarbamate:NAD+ oxidoreductase, EC 1.1.1.1
   NAD + 2-Phenyl-1,3-propanediol monocarbamate <=> H+ + NADH + 3-Carbamoyl-2-phenylpropionaldehyde  (cytosol)
   Genes: BCPNCO_19285 or BCPNCO_19935

15. 4-hydroxy-5-phenyltetrahydro-1,3-oxazin-2-one:NAD+ oxidoreductase, EC 1.1.1.1
   NAD + 4-Hydroxy-5-phenyltetrahydro-1,3-oxazin-2-one <=> H+ + NADH + 5-Phenyl-1,3-oxazinane-2,4-dione  (cytosol)
   Genes: BCPNCO_19285 or BCPNCO_19935

16. trans-3-Chloro-2-propene-1-ol:NAD+ oxidoreductase, EC 1.1.1.1
   NAD + trans-3-Chloro-2-propene-1-ol <=> H+ + NADH + 3-Chloroallyl aldehyde  (cytosol)
   Genes: BCPNCO_19285 or BCPNCO_19935

17. cis-3-Chloro-2-propene-1-ol:NAD+ oxidoreductase, EC 1.1.1.1
   NAD + cis-3-Chloro-2-propene-1-ol <=> H+ + NADH + cis-3-Chloroallyl aldehyde  (cytosol)
   Genes: BCPNCO_19285 or BCPNCO_19935